One subsystem of Model Exported from COBRA Toolbox (emilpaulitz/PCM), a genome-scale metabolic model of an organism or community that the file does not name: 4 reactions and 4 genes.

1. sulfoquinovosyl transferase, EC 2.4.1.-
   UDP-6-sulfoquinovose [chloroplast] + [GL0201] DG(18:1(9Z)/16:0), prokaryotic [chloroplastMembrane] + 9.09135 prot_G01392 [chloroplast] → Uridine diphosphate [chloroplast] + H+, proton [chloroplast] + [GL0501] SQDG(18:1(9Z)/16:0), prokaryotic [chloroplastMembrane]
   Genes: ATN13_5G10220

2. omega-6 fatty acid desaturase, chloroplastic, EC 1.14.19.23
   O2, oxygen [chloroplast] + 2 H+, proton [chloroplast] + 2 Reduced ferredoxin [chloroplast] + [GL0501] SQDG(18:1(9Z)/16:0), prokaryotic [chloroplastMembrane] + 91.6688 prot_G01122 [chloroplast] → 2 H2O, water [chloroplast] + 2 Oxidized ferredoxin [chloroplast] + [GL0501] SQDG(18:2(9Z,12Z)/16:0), prokaryotic [chloroplastMembrane]
   Genes: ATN13_4G38080

3. sn-2 acyl-lipid omega-3 desaturase, chloroplastic, EC 1.14.19.35
   O2, oxygen [chloroplast] + 2 H+, proton [chloroplast] + 2 Reduced ferredoxin [chloroplast] + [GL0501] SQDG(18:2(9Z,12Z)/16:0), prokaryotic [chloroplastMembrane] + 70.4363 prot_G00729 [chloroplast] → 2 H2O, water [chloroplast] + 2 Oxidized ferredoxin [chloroplast] + [GL0501] SQDG(18:3(9Z,12Z,15Z)/16:0), prokaryotic [chloroplastMembrane]
   Genes: ATN13_3G20070

4. sn-2 acyl-lipid omega-3 desaturase, chloroplastic, EC 1.14.19.35
   O2, oxygen [chloroplast] + 2 H+, proton [chloroplast] + 2 Reduced ferredoxin [chloroplast] + [GL0501] SQDG(18:2(9Z,12Z)/16:0), prokaryotic [chloroplastMembrane] + 69.0637 prot_G01411 [chloroplast] → 2 H2O, water [chloroplast] + 2 Oxidized ferredoxin [chloroplast] + [GL0501] SQDG(18:3(9Z,12Z,15Z)/16:0), prokaryotic [chloroplastMembrane]
   Genes: ATN13_5G14340

Subsystem: sulfolipid synthesis, prokaryotic pathway